Beta oxidation of di-unsaturated fatty acids (n-6) (peroxisomal) in Homo sapiens
Subsystem of blankName (QuantitativeBiology/ai-hackathon-humangem), a genome-scale metabolic model of Homo sapiens. It holds 18 reactions and 9 genes.

1. MAR03323, EC 5.3.3.8
   (2E)-decenoyl-CoA <=> trans-3-decenoyl-CoA  (peroxisome)
   Genes: HADHA and EHHADH and ECI1 and ECI2

2. MAR02804, EC 1.3.99.13, 1.3.3.6
   FAD + linoleoyl-CoA <=> FADH2 + trans,cis,cis-2,9,12-octadecatrienoyl-CoA  (peroxisome)
   Genes: ACOX3 or ACOX1
   Evidence: PMID 10407780, 11356167, 8973539

3. MAR03302, EC 4.2.1.17
   H2O + trans,cis,cis-2,9,12-octadecatrienoyl-CoA => (3S)-3-hydroxylinoleoyl-CoA  (peroxisome)
   Genes: HADHA and EHHADH and ECI1 and ECI2
   Evidence: PMID 9920399, 10407780, 7923814, 9568246

4. MAR03304, EC 1.1.1.35, 1.1.1.211
   (3S)-3-hydroxylinoleoyl-CoA + NAD+ => 3-oxolinoleoyl-CoA + H+ + NADH  (peroxisome)
   Genes: ACAA1 and EHHADH and HSD17B4
   Evidence: PMID 7846063

5. MAR03305, EC 2.3.1.16
   3-oxolinoleoyl-CoA + CoA => acetyl-CoA + cis,cis-palmito-7,10-dienoyl-CoA  (peroxisome)
   Genes: ACAA1 and MYO5B
   Evidence: PMID 10407780, 9920399, 7923814, 9568246

6. MAR02808, EC 1.3.99.13, 1.3.3.6
   cis,cis-palmito-7,10-dienoyl-CoA + FAD <=> FADH2 + trans,cis,cis-2,7,10-hexadecatrienoyl-CoA  (peroxisome)
   Genes: ACOX3 or ACOX1
   Evidence: PMID 10407780, 11356167, 8973539

7. MAR03307, EC 4.2.1.17
   H2O + trans,cis,cis-2,7,10-hexadecatrienoyl-CoA => (3S)-3-hydroxy-cis,cis-palmito-7,10-dienoyl-CoA  (peroxisome)
   Genes: HADHA and EHHADH and ECI1 and ECI2
   Evidence: PMID 9920399, 9568246, 7923814, 10407780, 7775433, 10407780

8. MAR03309, EC 1.1.1.35, 1.1.1.211
   (3S)-3-hydroxy-cis,cis-palmito-7,10-dienoyl-CoA + NAD+ => 3-oxo-cis,cis-7,10-hexadecadienoyl-CoA + H+ + NADH  (peroxisome)
   Genes: ACAA1 and EHHADH and HSD17B4
   Evidence: PMID 10407780, 7775433

9. MAR03310, EC 2.3.1.16
   3-oxo-cis,cis-7,10-hexadecadienoyl-CoA + CoA => acetyl-CoA + cis,cis-myristo-5,8-dienoyl-CoA  (peroxisome)
   Genes: ACAA1 and MYO5B
   Evidence: PMID 10407780, 9568246, 7923814, 9920399, 7775433, 10407780

10. MAR02810, EC 1.3.99.13, 1.3.3.6
   cis,cis-myristo-5,8-dienoyl-CoA + FAD <=> FADH2 + trans-2-cis,cis-5,8-tetradecatrienoyl-CoA  (peroxisome)
   Genes: ACOX3 or ACOX1
   Evidence: PMID 10407780, 11356167, 8973539

11. MAR03312, EC 4.2.1.17
   H2O + trans-2-cis,cis-5,8-tetradecatrienoyl-CoA => 3(S)-hydroxy-(5Z,8Z)-tetradecadienoyl-CoA  (peroxisome)
   Genes: HADHA and EHHADH and ECI1 and ECI2
   Evidence: PMID 9920399, 10407780, 7923814, 9568246

12. MAR03314, EC 1.1.1.35, 1.1.1.211
   3(S)-hydroxy-(5Z,8Z)-tetradecadienoyl-CoA + NAD+ => 3-oxo-cis,cis-5,8-tetradecadienoyl-CoA + H+ + NADH  (peroxisome)
   Genes: ACAA1 and EHHADH and HSD17B4
   Evidence: PMID 11451959

13. MAR03315, EC 2.3.1.16
   3-oxo-cis,cis-5,8-tetradecadienoyl-CoA + CoA => acetyl-CoA + cis,cis-3,6-dodecadienoyl-CoA  (peroxisome)
   Genes: ACAA1 and MYO5B
   Evidence: PMID 10407780, 9920399, 7923814, 9568246

14. cis,cis-3,6-Dodecadienoyl-CoA delta3-cis-delta2-trans-isomerase, EC 5.3.3.8
   cis,cis-3,6-dodecadienoyl-CoA => trans,cis-lauro-2,6-dienoyl-CoA  (peroxisome)
   Genes: HADHA and EHHADH and ECI1 and ECI2
   Evidence: PMID 10407780
   KEGG R04756; MetaNetX MNXR109096

15. MAR03317, EC 4.2.1.17
   H2O + trans,cis-lauro-2,6-dienoyl-CoA => (3S)-3-hydroxydodec-cis-6-enoyl-CoA  (peroxisome)
   Genes: HADHA and EHHADH and ECI1 and ECI2
   Evidence: PMID 9920399, 10407780, 7923814, 9568246

16. MAR03319, EC 1.1.1.35, 1.1.1.211
   (3S)-3-hydroxydodec-cis-6-enoyl-CoA + NAD+ => 3-oxolaur-6-cis-enoyl-CoA + H+ + NADH  (peroxisome)
   Genes: ACAA1 and EHHADH and HSD17B4

17. MAR03320, EC 2.3.1.16
   3-oxolaur-6-cis-enoyl-CoA + CoA => 4-cis-decenoyl-CoA + acetyl-CoA  (peroxisome)
   Genes: ACAA1 and MYO5B
   Evidence: PMID 7923814, 9920399, 10407780, 9568246

18. MAR03321, EC 1.3.3.6
   4-cis-decenoyl-CoA => 2-trans-4-cis-decadienoyl-CoA + 2 H+  (peroxisome)
   Genes: ACOX3 or ACOX1
   Evidence: PMID 8973539, 10407780, 11356167

Genes: HADHA, EHHADH, ECI1, ECI2, ACAA1, HSD17B4, MYO5B, ACOX3, ACOX1